Purine metabolism in Streptococcus sp. A12
Subsystem of 1759399.3 (emmamglass/PATHGENN), a genome-scale metabolic model of Streptococcus sp. A12. It holds 68 reactions and 67 genes.
The model file names no subsystems; reactions are grouped by the subsystem or pathway that their identifiers have in BiGG, VMH, KEGG or MetaCyc, so a group may be only a fragment of its pathway.
Identifiers like niy:FQ775_12095 are KEGG genes, often of other species, which seem to stand in for this genome's matching genes.

1. Adenylate Cyclase, Nucleus (rxn35429_c), EC 4.6.1.1
   ATP → PPi + cAMP + H+  (cytosol)
   Genes: niy:FQ775_12095 or ter:Tery_3412 or arp:NIES39_E02730 or bof:FQV39_14950 or aba:Acid345_2395 or same:SAMCFNEI73_pA0217 or len:LEP3755_10520

2. Guanylate Cyclase, Nucleus (rxn35443_c), EC 4.6.1.1, 4.6.1.2
   GTP → cGMP + PPi + H+  (cytosol)
   Genes: niy:FQ775_12095 or ter:Tery_3412 or arp:NIES39_E02730 or bof:FQV39_14950 or aba:Acid345_2395 or same:SAMCFNEI73_pA0217 or len:LEP3755_10520

3. ATP:carbamate phosphotransferase (rxn37674_c), EC 2.7.2.2
   ADP + 2 H+ + Carbamoylphosphate → CO2 + NH3 + ATP  (cytosol)
   Genes: stra:ATM98_00995

4. 3.6.4.9-RXN (rxn38233_c), EC 3.6.1.15, 3.6.1.3, 3.6.1.5
   H2O + ATP → ADP + Phosphate + H+  (cytosol)
   Genes: saf:SULAZ_1426 or stra:ATM98_03300 or gfo:GFO_1184 or dvl:Dvul_0060 or chih:GWR21_00355 or mmaa:FR932_17670 or aaxa:NCTC10138_00241

5. 2'-Deoxyguanosine 5'-diphosphate:oxidized-thioredoxin (rxn30429_c), EC 1.17.4.1
   GDP + trdrd ⇌ dGDP + H2O + trdox  (cytosol)
   Genes: beba:BWI17_10980 or stra:ATM98_01090 or jpo:G7058_09485 or stra:ATM98_01085 or abi:Aboo_1160

6. dATP:pyruvate O2-phosphotransferase (rxn35430_c), EC 2.7.1.40
   Phosphoenolpyruvate + H+ + dGDP ⇌ Pyruvate + dGTP  (cytosol)
   Genes: stra:ATM98_01360

7. GTP:pyruvate 2-O-phosphotransferase (rxn35442_c), EC 2.7.1.40
   GDP + Phosphoenolpyruvate + H+ ⇌ Pyruvate + GTP  (cytosol)
   Genes: stra:ATM98_01360

8. dATP:pyruvate 2-O-phosphotransferase (rxn35439_c), EC 2.7.1.40
   Phosphoenolpyruvate + H+ + dADP ⇌ dATP + Pyruvate  (cytosol)
   Genes: stra:ATM98_01360

9. 2'-Deoxyguanosine 5'-triphosphate diphosphohydrolase (rxn32974_c), EC 3.6.1.-, 3.6.1.19
   dGTP + H2O → PPi + 2 H+ + dGMP  (cytosol)
   Genes: hadh:FRZ61_49710 or stra:ATM98_04655 or ntr:B0W44_04475 or htq:FRZ44_51300

10. 2'-Deoxyguanosine 5'-monophosphate phosphohydrolase (rxn32378_c), EC 3.1.3.5
   dGMP + H2O → Deoxyguanosine + Phosphate  (cytosol)
   Genes: bana:BARAN1_0251 or ski:D7D50_06130

11. Dgmp Phosphotransferase (rxn32939_c), EC 2.7.4.12, 2.7.4.8
   ATP + H+ + dGMP ⇌ ADP + dGDP  (cytosol)
   Genes: sig:N596_09640

12. 2'-Deoxyadenosine 5'-diphosphate:oxidized-thioredoxin (rxn30428_c), EC 1.17.4.1
   ADP + trdrd ⇌ dADP + H2O + trdox  (cytosol)
   Genes: beba:BWI17_10980 or stra:ATM98_01090 or jpo:G7058_09485 or stra:ATM98_01085 or abi:Aboo_1160

13. Atp:Damp Phosphotransferase (rxn32473_c), EC 2.7.4.11, 2.7.4.3
   ATP + H+ + dAMP ⇌ ADP + dADP  (cytosol)
   Genes: stra:ATM98_07670

14. Sulfate Adenylyltransferase (rxn33490_c), EC 2.7.7.4
   APS + PPi → Sulfate + ATP  (cytosol)
   Genes: fer:FNB15_04195 or cfm:BJL90_12025 or bvl:BF3285c1_0489 or bob:GN304_01215 or gur:Gura_3828 or rpe:RPE_1761

15. Adenylylsulfate Kinase (rxn27688_c), EC 2.7.1.25
   ATP + APS ⇌ 3-phosphoadenylylsulfate + ADP + H+  (cytosol)
   Genes: fer:FNB15_04195 or cfm:BJL90_12025 or bvl:BF3285c1_0489 or bob:GN304_01215 or gur:Gura_3828 or rpe:RPE_1761

16. 5'-Nucleotidase (rxn31973_c), EC 3.1.3.5
   AMP + H2O → Adenosine + Phosphate  (cytosol)
   Genes: bana:BARAN1_0251 or ski:D7D50_06130

17. Purine Nucleoside Phosphorylase (rxn30188_c), EC 2.4.2.1
   Phosphate + Adenosine ⇌ Adenine + Ribose 1-phosphate  (cytosol)
   Genes: stra:ATM98_02045 or stra:ATM98_02035

18. ADENPRIBOSYLTRAN-RXN (rxn38024_c), EC 2.4.2.7, 2.4.2.8
   PRPP + Adenine → PPi + AMP + H+  (cytosol)
   Genes: syf:Synpcc7942_2454 or stra:ATM98_06985 or sip:N597_03400

19. Deoxyadenosine:orthophosphate ribosyltransferase (rxn01859_c), EC 2.4.2.1
   Adenine + deoxyribose-1-phosphate → Phosphate + Deoxyadenosine  (cytosol)
   Genes: stra:ATM98_02045 or stra:ATM98_02035

20. Deoxyadenosine Aminohydrolase (rxn32204_c), EC 3.5.4.4
   H2O + H+ + Deoxyadenosine ⇌ NH3 + Deoxyinosine  (cytosol)
   Genes: stra:ATM98_01755

21. Inosine:Phosphate Alpha-D-Ribosyltransferase (rxn01358_c), EC 2.4.2.1, 2.4.2.15
   HYXN + Ribose 1-phosphate → Phosphate + Inosine  (cytosol)
   Genes: stra:ATM98_02045 or stra:ATM98_02035

22. 5'-AMP nucleotidase (rxn30907_c), EC 3.1.3.5, 3.1.3.99
   IMP + H2O ⇌ Inosine + Phosphate  (cytosol)
   Genes: bana:BARAN1_0251 or ski:D7D50_06130

23. Adenosine Deaminase (rxn31942_c), EC 3.5.4.4
   H2O + H+ + Adenosine ⇌ NH3 + Inosine  (cytosol)
   Genes: stra:ATM98_01755

24. Xanthosine:Orthophosphate Ribosyltransferase (rxn33382_c), EC 2.4.2.-, 2.4.2.1
   XAN + Ribose 1-phosphate → Phosphate + Xanthosine  (cytosol)
   Genes: stra:ATM98_02045 or stra:ATM98_02035

25. Purine Nucleoside Phosphorylase (rxn30189_c), EC 2.4.2.1, 2.4.2.15
   Guanine + Ribose 1-phosphate → Phosphate + Guanosine  (cytosol)
   Genes: stra:ATM98_02045 or stra:ATM98_02035

26. 5'-AMP nucleotidase (rxn30908_c), EC 3.1.3.5
   GMP + H2O ⇌ Guanosine + Phosphate  (cytosol)
   Genes: bana:BARAN1_0251 or ski:D7D50_06130

27. 2'-Deoxyadenosine 5'-monophosphate phosphohydrolase (rxn33474_c), EC 3.1.3.5
   dAMP + H2O → Deoxyadenosine + Phosphate  (cytosol)
   Genes: bana:BARAN1_0251 or ski:D7D50_06130

28. Diphosphate 5-Phospho-Alpha-D-Ribosyltransferase (rxn32386_c), EC 2.4.2.22, 2.4.2.7, 2.4.2.8
   PRPP + Guanine → PPi + H+ + GMP  (cytosol)
   Genes: syf:Synpcc7942_2454 or stra:ATM98_06985 or lgs:LEGAS_1902 or stra:ATM98_02575 or sip:N597_03400

29. Inosine-5'-Phosphate:Nadp+ Oxidoreductase (Aminating) (rxn00837_c), EC 1.6.6.8, 1.7.1.7
   NADPH + 2 H+ + GMP → NADP + NH3 + IMP  (cytosol)
   Genes: stra:ATM98_02580

30. IMP dehydrogenase (rxn27944_c), EC 1.1.1.205
   H2O + NAD + IMP ⇌ NADH + H+ + XMP  (cytosol)
   Genes: stra:ATM98_06870 or bfr:BF4075

31. Xanthosine 5'-Phosphate Phosphohydrolase (rxn33762_c), EC 3.1.3.5
   XMP + H2O → Xanthosine + Phosphate  (cytosol)
   Genes: bana:BARAN1_0251 or ski:D7D50_06130

32. Gmp Synthetase (rxn27919_c), EC 6.3.4.1, 6.3.5.2
   ATP + NH3 + XMP → PPi + AMP + 3 H+ + GMP  (cytosol)
   Genes: stra:ATM98_02500

33. Guanylate Kinase (rxn32176_c), EC 2.7.4.8
   ATP + H+ + GMP ⇌ ADP + GDP  (cytosol)
   Genes: sig:N596_09640

34. GMP synthase (rxn38134_c), EC 6.3.5.2
   H2O + ATP + L-Glutamine + XMP → PPi + AMP + L-Glutamate + 3 H+ + GMP  (cytosol)
   Genes: stra:ATM98_02500

35. ADENYLOSUCCINATE-SYNTHASE-RXN (rxn27686_c), EC 6.3.4.4
   GTP + L-Aspartate + IMP → Adenylosuccinate + Phosphate + GDP + 2 H+  (cytosol)
   Genes: stra:ATM98_06310

36. 6-N-(1,2-dicarboxyethyl)AMP AMP-lyase (rxn27708_c), EC 4.3.2.2
   Adenylosuccinate ⇌ AMP + Fumarate  (cytosol)
   Genes: stra:ATM98_07220

37. 6-N-(1,2-Dicarboxyethyl)Amp Amp-Lyase (rxn35698_c), EC 4.3.2.2
   SAICAR ⇌ Fumarate + AICAR  (cytosol)
   Genes: stra:ATM98_07220

38. 10-Formyltetrahydrofolate:5'-phosphoribosyl-5-amino-4- (rxn27692_c), EC 2.1.2.3
   10-Formyltetrahydrofolate + AICAR ⇌ FAICAR + Tetrahydrofolate  (cytosol)
   Genes: stra:ATM98_07185

39. Phosphoribosylglycinamide Formyltransferase (rxn32750_c), EC 2.1.2.2
   10-Formyltetrahydrofolate + GAR ⇌ H+ + Tetrahydrofolate + N-Formyl-GAR  (cytosol)
   Genes: stra:ATM98_07180

40. Phosphoribosylformylglycinamidine Synthase (rxn32174_c), EC 6.3.5.3
   N-Formyl-GAR + H2O + ATP + L-Glutamine → ADP + Phosphate + L-Glutamate + H+ + 5'-Phosphoribosylformylglycinamidine  (cytosol)
   Genes: stra:ATM98_07165

41. Phosphoribosylformylglycinamidine Cyclo-Ligase (rxn32851_c), EC 6.3.3.1
   5'-Phosphoribosylformylglycinamidine + ATP ⇌ AIR + ADP + Phosphate + H+  (cytosol)
   Genes: bpro:PMF13cell1_05378 or ruk:A4V00_16220 or stra:ATM98_07175

42. 5-Amino-1-(5-Phospho-D-Ribosyl)Imidazole:Carbon-Dioxide Ligase (Adp-Forming) (rxn05114_c), EC 6.3.4.18
   ATP + H2CO3 + AIR → 5-phosphoribosyl-5-carboxyaminoimidazole + ADP + Phosphate + 2 H+  (cytosol)
   Genes: stra:ATM98_07205

43. IMP 1,2-hydrolase (decyclizing) (rxn30710_c), EC 2.1.2.3, 3.5.4.10
   FAICAR → H2O + IMP  (cytosol)
   Genes: stra:ATM98_07185

44. 1-(5'-Phosphoribosyl)-5-Amino-4-Imidazolecarboxamide:Pyrophosphate Phosphoribosyltransferase (rxn03039_c), EC 2.4.2.7
   5-Amino-4-imidazolecarboxyamide + PRPP → AICAR + PPi + H+  (cytosol)
   Genes: syf:Synpcc7942_2454 or sip:N597_03400

45. Hypoxanthine Phosphoribosyltransferase (rxn32969_c), EC 2.4.2.8
   HYXN + PRPP → PPi + H+ + IMP  (cytosol)
   Genes: stra:ATM98_06985

46. Xmp:Pyrophosphate Phosphoribosyltransferase (rxn33365_c), EC 2.4.2.22, 2.4.2.8
   XAN + PRPP → PPi + H+ + XMP  (cytosol)
   Genes: stra:ATM98_06985 or lgs:LEGAS_1902 or stra:ATM98_02575

47. Adp-Ribose Pyrophosphatase (rxn28560_c), EC 3.6.1.-, 3.6.1.13, 3.6.1.21
   ADPribose + H2O → AMP + 2 H+ + ribose-5-phosphate  (cytosol)
   Genes: pvo:PVOR_12075 or stra:ATM98_00775

48. 2'-Deoxyinosine-5'-triphosphate pyrophosphohydrolase (rxn02518_c), EC 3.6.1.-, 3.6.1.19
   dITP + H2O → dIMP + PPi + 2 H+  (cytosol)
   Genes: hadh:FRZ61_49710 or stra:ATM98_04655 or ntr:B0W44_04475 or htq:FRZ44_51300

49. XTP pyrophosphohydrolase (rxn01962_c), EC 3.6.1.-, 3.6.1.19, 3.6.1.66
   XTP + H2O → PPi + 2 H+ + XMP  (cytosol)
   Genes: hadh:FRZ61_49710 or stra:ATM98_04655 or ntr:B0W44_04475 or htq:FRZ44_51300

50. GTP diphosphohydrolase (diphosphate-forming) (rxn33568_c), EC 3.6.1.19, 3.6.1.8
   H2O + GTP → PPi + 2 H+ + GMP  (cytosol)
   Genes: hadh:FRZ61_49710 or stra:ATM98_04655 or ntr:B0W44_04475 or htq:FRZ44_51300

51. Inosine 5'-triphosphate pyrophosphohydrolase (rxn32148_c), EC 3.6.1.-, 3.6.1.19, 3.6.1.8
   ITP + H2O → PPi + 2 H+ + IMP  (cytosol)
   Genes: hadh:FRZ61_49710 or stra:ATM98_04655 or ntr:B0W44_04475 or htq:FRZ44_51300

52. Glutamine Ribosylpyrophosphate 5-Phosphate Amidotransferase (rxn28100_c), EC 2.4.2.14
   H2O + L-Glutamine + PRPP → 5-Phosphoribosylamine + PPi + L-Glutamate + H+  (cytosol)
   Genes: stra:ATM98_07170

53. Phosphoribosylglycinamide Synthetase (rxn27916_c), EC 6.3.4.13
   ATP + Glycine + 5-Phosphoribosylamine → ADP + Phosphate + H+ + GAR  (cytosol)
   Genes: stra:ATM98_07195

54. Deoxyguanosine:orthophosphate ribosyltransferase (rxn01446_c), EC 2.4.2.1, 2.4.2.4
   Guanine + deoxyribose-1-phosphate → Phosphate + Deoxyguanosine  (cytosol)
   Genes: stra:ATM98_02045 or stra:ATM98_02035

55. Deoxyinosine:orthophosphate ribosyltransferase (rxn01985_c), EC 2.4.2.1, 2.4.2.4
   HYXN + deoxyribose-1-phosphate → Deoxyinosine + Phosphate  (cytosol)
   Genes: stra:ATM98_02045 or stra:ATM98_02035

56. 5-carboxyamino-1-(5-phospho-D-ribosyl)imidazole carboxymutase (rxn05115_c), EC 5.4.99.18
   5'-Phosphoribosyl-4-carboxy-5-aminoimidazole → 5-phosphoribosyl-5-carboxyaminoimidazole + H+  (cytosol)
   Genes: stra:ATM98_07200

57. Gtp Diphosphokinase (rxn33193_c), EC 2.7.6.5
   ATP + GTP ⇌ Guanosine 5'-triphosphate,3'-diphosphate + AMP + 2 H+  (cytosol)
   Genes: stra:ATM98_08180 or stra:ATM98_02285

58. Guanosine-5'-Triphosphate,3'-Diphosphate Pyrophosphatase (rxn33412_c), EC 3.6.1.11, 3.6.1.40
   H2O + Guanosine 5'-triphosphate,3'-diphosphate → Phosphate + H+ + Guanosine 3',5'-bis(diphosphate)  (cytosol)
   Genes: tav:G4V39_10830

59. Guanosine-3',5'-bis(diphosphate) 3'-pyrophosphohydrolase (rxn33062_c), EC 3.1.7.2
   Guanosine 3',5'-bis(diphosphate) + H2O → PPi + GDP  (cytosol)
   Genes: stra:ATM98_08180

60. APS:ATP adenylyltransferase (rxn35431_c), EC 2.7.7.53
   ATP + APS → Sulfate + H+ + AppppA  (cytosol)
   Genes: cef:CE0265

61. Bis(5'-Nucleosyl)-Tetraphosphatase (Symmetrical) (rxn35438_c), EC 3.6.1.41
   AppppA + H2O ⇌ 2 ADP  (cytosol)
   Genes: poh:DPM16_01285

62. ADP:ATP adenylyltransferase (rxn35428_c), EC 2.7.7.53
   ATP + ADP → Phosphate + H+ + AppppA  (cytosol)
   Genes: cef:CE0265

63. 2',3'-Cyclic GMP 3'-nucleotidohydrolase (rxn19339_c), EC 3.1.4.16
   2',3'-Cyclic GMP + H2O ⇌ Gp + H+  (cytosol)
   Genes: ski:D7D50_06130

64. 3'-nucleotidase (GMP) (rxn17765_c), EC 3.1.3.6
   H2O + Gp → Phosphate + Guanosine  (cytosol)
   Genes: ski:D7D50_06130

65. 2',3'-Cyclic AMP 3'-nucleotidohydrolase (rxn19338_c), EC 3.1.4.16
   2',3'-Cyclic AMP + H2O ⇌ 3'-AMP + H+  (cytosol)
   Genes: ski:D7D50_06130

66. 3'-Adenosine monophosphate phosphohydrolase (rxn17763_c), EC 3.1.3.6
   H2O + 3'-AMP → Phosphate + Adenosine  (cytosol)
   Genes: ski:D7D50_06130

67. Phosphoribosylaminoimidazole-Succinocarboxamide Synthetase (rxn37546_c), EC 6.3.2.6
   ATP + L-Aspartate + 5'-Phosphoribosyl-4-carboxy-5-aminoimidazole → ADP + Phosphate + 2 H+ + SAICAR  (cytosol)
   Genes: stra:ATM98_07160

68. Adenylokinase (rxn27685_c), EC 2.7.4.3
   ATP + AMP + H+ ⇌ 2 ADP  (cytosol)
   Genes: stra:ATM98_07670

Genes: niy:FQ775_12095, ter:Tery_3412, arp:NIES39_E02730, bof:FQV39_14950, aba:Acid345_2395, same:SAMCFNEI73_pA0217, len:LEP3755_10520, stra:ATM98_00995, bpro:PMF13cell1_05378, ruk:A4V00_16220, stra:ATM98_07175, saf:SULAZ_1426, stra:ATM98_03300, gfo:GFO_1184, dvl:Dvul_0060, chih:GWR21_00355, mmaa:FR932_17670, aaxa:NCTC10138_00241, beba:BWI17_10980, stra:ATM98_01090, jpo:G7058_09485, stra:ATM98_01085, abi:Aboo_1160, fer:FNB15_04195, cfm:BJL90_12025, bvl:BF3285c1_0489, bob:GN304_01215, gur:Gura_3828, rpe:RPE_1761, bana:BARAN1_0251, ski:D7D50_06130, syf:Synpcc7942_2454, stra:ATM98_06985, sip:N597_03400, lgs:LEGAS_1902, stra:ATM98_02575, pvo:PVOR_12075, stra:ATM98_00775, hadh:FRZ61_49710, stra:ATM98_04655, ntr:B0W44_04475, htq:FRZ44_51300, stra:ATM98_07165, stra:ATM98_07170, stra:ATM98_02500, stra:ATM98_06870, bfr:BF4075, stra:ATM98_02045, stra:ATM98_02035, stra:ATM98_07200, poh:DPM16_01285, stra:ATM98_07205, stra:ATM98_06310, stra:ATM98_07180, stra:ATM98_08180, stra:ATM98_02285, stra:ATM98_07220, stra:ATM98_01755, cef:CE0265, stra:ATM98_01360, stra:ATM98_07195, stra:ATM98_07185, tav:G4V39_10830, stra:ATM98_02580, stra:ATM98_07160, sig:N596_09640, stra:ATM98_07670